bin6.mdl (vicru93/Community-scale-metabolic-modelling-in-AD): Histidine metabolism
Organism: an organism or community that the file does not name
10 reactions and 23 genes.
The model file names no subsystems; reactions are grouped by the subsystem or pathway that their identifiers have in BiGG, VMH, KEGG or MetaCyc, so a group may be only a fragment of its pathway.

- 2-Oxoglutarate + L-histidinol-phosphate <=> L-Glutamate + imidazole acetol-phosphate in the cytosol. 5-Amino-2-oxopentanoate:2-oxoglutarate aminotransferase (EC 2.6.1.9), encoded by bin6.fa_assembly.RAST.CDS.1736_mRNA and bin6.fa_assembly.RAST.CDS.626 and bin6.fa_assembly.RAST.CDS.1736 and bin6.fa_assembly.RAST.CDS.3060_mRNA and bin6.fa_assembly.RAST.CDS.1738 and bin6.fa_assembly.RAST.CDS.1738_mRNA and bin6.fa_assembly.RAST.CDS.3060.
- ATP + PRPP => Phosphoribosyl-ATP + PPi + H+ in the cytosol. 1-(5-phospho-D-ribosyl)-ATP:diphosphate phospho-alpha-D-ribosyl-transferase (EC 2.4.2.17), no gene assigned.
- H2O + Phosphoribosyl-ATP => PPi + 2 H+ + Phosphoribosyl-AMP in the cytosol. Phosphoribosyl-ATP pyrophosphohydrolase (EC 3.6.1.31), no gene assigned.
- H2O + Phosphoribosyl-AMP <=> phosphoribosylformiminoaicar-phosphate in the cytosol. 1-(5-phospho-D-ribosyl)-AMP 1,6-hydrolase (EC 3.5.4.19), encoded by bin6.fa_assembly.RAST.CDS.1300 and bin6.fa_assembly.RAST.CDS.1300_mRNA.
- H+ + phosphoribosylformiminoaicar-phosphate <=> phosphoribulosylformimino-AICAR-phosphate in the cytosol. N-(5'-Phospho-D-ribosylformimino)-5-amino-1- (5''-phospho-D-ribosyl)-4-imidazolecarboxamide ketol-isomerase (EC 5.3.1.16), encoded by bin6.fa_assembly.RAST.CDS.3057_mRNA and bin6.fa_assembly.RAST.CDS.1302_mRNA and bin6.fa_assembly.RAST.CDS.1302 and bin6.fa_assembly.RAST.CDS.3057.
- L-Glutamine + phosphoribulosylformimino-AICAR-phosphate => L-Glutamate + 2 H+ + D-erythro-imidazol-glycerol-phosphate + AICAR in the cytosol. Imidazole-glycerol-3-phosphate synthase (EC 4.3.2.10, 2.4.2.-, 4.1.3.-), encoded by bin6.fa_assembly.RAST.CDS.3058 and bin6.fa_assembly.RAST.CDS.1301 and bin6.fa_assembly.RAST.CDS.1301_mRNA and bin6.fa_assembly.RAST.CDS.3058_mRNA.
- D-erythro-imidazol-glycerol-phosphate => H2O + imidazole acetol-phosphate in the cytosol. D-erythro-1-(Imidazol-4-yl)glycerol 3-phosphate hydro-lyase (EC 4.2.1.19), encoded by bin6.fa_assembly.RAST.CDS.3059 and bin6.fa_assembly.RAST.CDS.3059_mRNA.
- H2O + L-histidinol-phosphate => Phosphate + L-Histidinol in the cytosol. L-Histidinol-phosphate phosphohydrolase (EC 3.1.3.15), no gene assigned.
- NAD + L-Histidinol <=> NADH + H+ + L-Histidinal in the cytosol. L-Histidinol:NAD+ oxidoreductase (EC 1.1.1.23), encoded by bin6.fa_assembly.RAST.CDS.3219_mRNA and bin6.fa_assembly.RAST.CDS.3219 and bin6.fa_assembly.RAST.CDS.1740_mRNA and bin6.fa_assembly.RAST.CDS.1740.
- H2O + NAD + L-Histidinal => NADH + 2 H+ + L-Histidine in the cytosol. L-Histidinal:NAD+ oxidoreductase (EC 1.1.1.23), encoded by bin6.fa_assembly.RAST.CDS.3219_mRNA and bin6.fa_assembly.RAST.CDS.3219 and bin6.fa_assembly.RAST.CDS.1740_mRNA and bin6.fa_assembly.RAST.CDS.1740.